Glycerolipid metabolism in Kosakonia sacchari SP1
Subsystem of KBase model GCF_000300455.3, a genome-scale metabolic model of Kosakonia sacchari SP1. It holds 5 reactions and 10 genes.
The model file names no subsystems; reactions are grouped by the subsystem or pathway that their identifiers have in BiGG, VMH, KEGG or MetaCyc, so a group may be only a fragment of its pathway.

- NAD + Glycerol <-> NADH + H+ + Glycerone in the cytosol. glycerol:NAD+ 2-oxidoreductase (EC 1.1.1.6), encoded by gldA and C813_RS39725. KEGG R01034.
- ATP + Glycerone <-> ADP + H+ + Glycerone-phosphate in the cytosol. ATP:glycerone phosphotransferase (EC 2.7.1.29), encoded by C813_RS43155. KEGG R01011.
- ATP + Glycerol <-> ADP + H+ + Glycerol-3-phosphate in the cytosol. ATP:glycerol 3-phosphotransferase (EC 2.7.1.30), encoded by glpK. KEGG R00847.
- NAD + Glycerol <-> NADH + H+ + D-Glyceraldehyde in the cytosol. Glycerol:NAD+ oxidoreductase (EC 1.1.1.-, 1.1.1.1, 1.1.1.21), encoded by adhE and adhP and C813_RS35165 and ahr and adhP. KEGG R01036.
- H2O + NAD + D-Glyceraldehyde -> NADH + 2 H+ + Glycerate in the cytosol. D-Glyceraldehyde:NAD+ oxidoreductase (EC 1.2.1.3), encoded by C813_RS35065 and exaC. KEGG R01752.

Genes: gldA, C813_RS39725, glpK, adhE, adhP, C813_RS35165, ahr, C813_RS43155, C813_RS35065, exaC